KB1 (AGStecher/OMM12-Resource): thioredoxin pathway
Organism: Enterococcus faecalis
3 reactions and 2 genes.

1. NADPH:oxidized-thioredoxin oxidoreductase (rxn05289_c0), EC 1.8.1.9, 1.6.4.5
   H+ + NADPH + trdox → NADP + trdrd  (cytosol)
   Genes: QQR11180_1 or QQR12042_1

2. L-cysteine,glutathione:NADP+ oxidoreductase (disulfide-forming) (rxn05910_c0), EC 1.8.1.9, 1.6.4.5
   NADPH + S-Glutathionyl-L-cysteine → GSH + NADP + L-Cysteine  (cytosol)
   Genes: QQR11180_1 or QQR12042_1

3. methaneselenol:NADP+ oxidoreductase (rxn16213_c0), EC 1.8.1.9, 1.6.4.5
   2 H+ + 2 NADPH + Methylselenic acid → 2 H2O + 2 NADP + Methaneselenol  (cytosol)
   Genes: QQR11180_1 or QQR12042_1